One subsystem of blankName (saracardoso/Metabolic_Models), a genome-scale metabolic model of Homo sapiens: 4034 reactions and 586 genes (part 13 of 21).

2364. MAR04879
   UDP-glucose [cytosol] + UMP [endoplasmic reticulum] <=> UDP-glucose [endoplasmic reticulum] + UMP [cytosol]
   Evidence: PMID 9759482

2365. MAR04880
   UDP-glucuronate [cytosol] + UMP [endoplasmic reticulum] <=> UDP-glucuronate [endoplasmic reticulum] + UMP [cytosol]
   Genes: SLC35D1
   Evidence: PMID 9759482

2366. MAR08859
   UMP [cytosol] => UMP [endoplasmic reticulum] Closed in the default model.

2367. MAR04881
   UDP-N-acetylglucosamine [cytosol] + UMP [endoplasmic reticulum] => UDP-N-acetylglucosamine [endoplasmic reticulum] + UMP [cytosol]
   Genes: SLC35D2 or SLC35D2-HSD17B3
   Evidence: PMID 12759756, 17466261, 9759482

2368. MAR06385
   UDP-galactose [cytosol] + UMP [endoplasmic reticulum] => UDP-galactose [endoplasmic reticulum] + UMP [cytosol]
   Genes: SLC35A2
   Evidence: PMID 12759756

2369. MAR04892
   H2O [cytosol] <=> H2O [Golgi apparatus]

2370. MAR04955
   disialyl-T antigen [Golgi apparatus] => disialyl-T antigen [cytosol] Closed in the default model.

2371. MAR07173
   disialyl-T antigen [cytosol] => disialyl-T antigen [extracellular] Closed in the default model.

2372. MAR07201
   Xyl-L-Ser-[protein] [endoplasmic reticulum] => Xyl-L-Ser-[protein] [Golgi apparatus]

2373. MAR07431
   [protein]-L-serine [cytosol] => [protein]-L-serine [Golgi apparatus] Closed in the default model.

2374. MAR07437
   sialyl-Tn antigen [Golgi apparatus] => sialyl-Tn antigen [cytosol] Closed in the default model.

2375. MAR07184
   sialyl-Tn antigen [cytosol] => sialyl-Tn antigen [extracellular] Closed in the default model.

2376. MAR07693
   CMP [Golgi apparatus] + CMP-N-acetylneuraminate [cytosol] <=> CMP [cytosol] + CMP-N-acetylneuraminate [Golgi apparatus]
   Genes: SLC35A1

2377. MAR07740
   PAPS [cytosol] <=> PAPS [Golgi apparatus]
   Genes: SLC35B2

2378. MAR07743
   GDP [cytosol] + H+ [cytosol] <=> GDP [Golgi apparatus] + H+ [Golgi apparatus]
   Genes: KPNA6 or XPO7 or XPO6

2379. MAR07793
   H+ [cytosol] => H+ [Golgi apparatus] Closed in the default model.

2380. MAR08084
   cGMP [cytosol] => cGMP [Golgi apparatus] Closed in the default model.

2381. MAR08086
   cAMP [cytosol] => cAMP [Golgi apparatus] Closed in the default model.

2382. MAR08146
   glucosylceramide pool [cytosol] => glucosylceramide pool [Golgi apparatus]
   Genes: CERT1 Closed in the default model.

2383. MAR08153
   gal-glcnac-gal-globoside [cytosol] => gal-glcnac-gal-globoside [Golgi apparatus] Closed in the default model.

2384. MAR08157
   sialyl(1,3)-sialyl(2,6)-galactosylgloboside [cytosol] => sialyl(1,3)-sialyl(2,6)-galactosylgloboside [Golgi apparatus] Closed in the default model.

2385. MAR08160
   sialyl(2,3)-sialyl(2,6)-galactosylgloboside [cytosol] => sialyl(2,3)-sialyl(2,6)-galactosylgloboside [Golgi apparatus] Closed in the default model.

2386. MAR08163
   disialylgalactosylgloboside [cytosol] => disialylgalactosylgloboside [Golgi apparatus] Closed in the default model.

2387. MAR08195
   beta-GalNAc-globoside [cytosol] => beta-GalNAc-globoside [Golgi apparatus] Closed in the default model.

2388. MAR08199
   alpha-GalNAc-globoside [cytosol] => alpha-GalNAc-globoside [Golgi apparatus] Closed in the default model.

2389. MAR08205
   D-galactosyl-N-acylsphingosine [cytosol] => D-galactosyl-N-acylsphingosine [Golgi apparatus] Closed in the default model.

2390. MAR08207
   sulfatide galactocerebroside [cytosol] => sulfatide galactocerebroside [Golgi apparatus] Closed in the default model.

2391. MAR08213
   digalactosylceramidesulfate [cytosol] => digalactosylceramidesulfate [Golgi apparatus] Closed in the default model.

2392. MAR08215
   digalactosylceramide [cytosol] => digalactosylceramide [Golgi apparatus] Closed in the default model.

2393. MAR08222
   fucosyl-galactosylgloboside [cytosol] => fucosyl-galactosylgloboside [Golgi apparatus] Closed in the default model.

2394. MAR08230
   9-O-acetylated-GD3 [cytosol] <=> 9-O-acetylated-GD3 [Golgi apparatus]

2395. MAR08232
   9-O-acetylated-GT3 [cytosol] <=> 9-O-acetylated-GT3 [Golgi apparatus]

2396. MAR08241
   SM pool [cytosol] => SM pool [Golgi apparatus] Closed in the default model.

2397. Vesicle Transport of Sphingomyelin from Golgi to Extracellular
   SM pool [Golgi apparatus] => SM pool [extracellular] Closed in the default model.

2398. Endocytosis of Sphingomyelin
   ATP [lysosome] + H2O [lysosome] + SM pool [extracellular] => ADP [lysosome] + H+ [lysosome] + Pi [lysosome] + SM pool [lysosome] Closed in the default model.

2399. MAR08252
   galgalgalthcrm heparan sulfate [cytosol] => galgalgalthcrm heparan sulfate [Golgi apparatus] Closed in the default model.

2400. MAR08265
   fucacgalfucgalacglcgalgluside heparan sulfate [cytosol] => fucacgalfucgalacglcgalgluside heparan sulfate [Golgi apparatus] Closed in the default model.

2401. MAR08269
   fucgalfucgalacglcgalgluside heparan sulfate [cytosol] => fucgalfucgalacglcgalgluside heparan sulfate [Golgi apparatus] Closed in the default model.

2402. MAR08272
   glycolipid [cytosol] => glycolipid [Golgi apparatus] Closed in the default model.

2403. MAR08282
   galfuc12gal14acglcgalgluside heparan sulfate [cytosol] => galfuc12gal14acglcgalgluside heparan sulfate [Golgi apparatus] Closed in the default model.

2404. MAR08289
   type III A glycolipid [cytosol] => type III A glycolipid [Golgi apparatus] Closed in the default model.

2405. MAR08296
   type IIIAb [cytosol] => type IIIAb [Golgi apparatus] Closed in the default model.

2406. MAR08299
   galfucgalacglcgal14acglcgalgluside heparan sulfate [cytosol] => galfucgalacglcgal14acglcgalgluside heparan sulfate [Golgi apparatus] Closed in the default model.

2407. Blood Group Intracellular Transport, EC 3.2.1.23
   galfucgalacglcgal14acglcgalgluside heparan sulfate [Golgi apparatus] => G00083 [cytosol] Closed in the default model.

2408. MAR09646
   G00083 [cytosol] => G00083 [extracellular] Closed in the default model.

2409. MAR08303
   galgalfucfucgalacglcgalacglcgal14acglcgalgluside heparan sulfate [cytosol] => galgalfucfucgalacglcgalacglcgal14acglcgalgluside heparan sulfate [Golgi apparatus] Closed in the default model.

2410. MAR08310
   fucfucfucgalacglc13galacglcgal14acglcgalgluside heparan sulfate [cytosol] <=> fucfucfucgalacglc13galacglcgal14acglcgalgluside heparan sulfate [Golgi apparatus]

2411. MAR08312
   fucfuc132galacglcgal14acglcgalgluside heparan sulfate [cytosol] => fucfuc132galacglcgal14acglcgalgluside heparan sulfate [Golgi apparatus] Closed in the default model.

2412. MAR08314
   fucfucfucgalacglcgal14acglcgalgluside heparan sulfate [cytosol] => fucfucfucgalacglcgal14acglcgalgluside heparan sulfate [Golgi apparatus] Closed in the default model.

2413. MAR08320
   IV3Neu5Ac,III4Fuc-Lc4Cer [cytosol] => IV3Neu5Ac,III4Fuc-Lc4Cer [Golgi apparatus] Closed in the default model.

2414. MAR08323
   lacto-N-fucopentaosyl-III-ceramide [cytosol] => lacto-N-fucopentaosyl-III-ceramide [Golgi apparatus] Closed in the default model.

2415. MAR08328
   3,8-LD1 [cytosol] => 3,8-LD1 [Golgi apparatus] Closed in the default model.

2416. MAR08335
   III3Fuc-nLc6Cer [cytosol] => III3Fuc-nLc6Cer [Golgi apparatus] Closed in the default model.

2417. MAR08338
   VI3NeuAc-nLc6Cer [cytosol] => VI3NeuAc-nLc6Cer [Golgi apparatus] Closed in the default model.

2418. MAR08793
   PAP [Golgi apparatus] => PAP [cytosol]

2419. MAR08834
   Pi [Golgi apparatus] => Pi [cytosol]

2420. MAR08874
   IV3NeuAc,III3Fuc-nLc4Cer [cytosol] => IV3NeuAc,III3Fuc-nLc4Cer [Golgi apparatus] Closed in the default model.

2421. MAR08880
   GD1beta [cytosol] => GD1beta [Golgi apparatus] Closed in the default model.

2422. MAR08882
   GD1c [cytosol] <=> GD1c [Golgi apparatus]

2423. MAR08895
   GP1calpha [cytosol] => GP1calpha [Golgi apparatus] Closed in the default model.

2424. MAR08897
   GP1c [cytosol] => GP1c [Golgi apparatus] Closed in the default model.

2425. MAR08900
   GQ1balpha [cytosol] <=> GQ1balpha [Golgi apparatus]

2426. MAR08902
   GQ1b [cytosol] => GQ1b [Golgi apparatus] Closed in the default model.

2427. MAR08904
   GT1a [cytosol] => GT1a [Golgi apparatus] Closed in the default model.

2428. MAR08920
   mannose [Golgi apparatus] => mannose [cytosol]

2429. MAR09665
   AMP [Golgi apparatus] => AMP [cytosol] Closed in the default model.

2430. MAR09666
   phosphatidate-LD-PC pool [Golgi apparatus] => phosphatidate-LD-PC pool [cytosol] Closed in the default model.

2431. phosphatidate-LD-PC pool transport(Cytosol to Mitochondria)
   phosphatidate-LD-PC pool [cytosol] => phosphatidate-LD-PC pool [mitochondria] Closed in the default model.

2432. MAR09667
   n5m2masn [Golgi apparatus] <=> n5m2masn [cytosol]

2433. MAR09648
   n5m2masn [cytosol] <=> n5m2masn [extracellular]

2434. MAR09668
   glcnac-alpha-1,4-core 2 [Golgi apparatus] => glcnac-alpha-1,4-core 2 [cytosol] Closed in the default model.

2435. MAR09655
   glcnac-alpha-1,4-core 2 [cytosol] => glcnac-alpha-1,4-core 2 [extracellular] Closed in the default model.

2436. MAR09669
   core 5 [Golgi apparatus] => core 5 [cytosol] Closed in the default model.

2437. MAR09660
   core 5 [cytosol] => core 5 [extracellular] Closed in the default model.

2438. MAR09670
   core 7 [Golgi apparatus] => core 7 [cytosol] Closed in the default model.

2439. MAR09661
   core 7 [cytosol] => core 7 [extracellular] Closed in the default model.

2440. MAR09671
   core 8 [Golgi apparatus] => core 8 [cytosol] Closed in the default model.

2441. MAR09662
   core 8 [cytosol] => core 8 [extracellular] Closed in the default model.

2442. MAR07182
   G00032 [Golgi apparatus] => G00032 [extracellular] Closed in the default model.

2443. MAR07330
   G00022 [Golgi apparatus] => G00022 [extracellular]

2444. MAR07307
   (alpha-D-mannosyl)8-beta-D-mannosyl-diacetylchitobiosyl-L-asparagine (protein) [endoplasmic reticulum] => (alpha-D-mannosyl)8-beta-D-mannosyl-diacetylchitobiosyl-L-asparagine (protein) [Golgi apparatus] Closed in the default model.

2445. MAR01809
   5beta-cholestan-3alpha,7alpha,12alpha-triol [cytosol] <=> 5beta-cholestan-3alpha,7alpha,12alpha-triol [endoplasmic reticulum]

2446. MAR00730
   ceramide pool [cytosol] <=> ceramide pool [endoplasmic reticulum]
   Genes: VAPA or CERT1 or VAPB or CSNK1G2 or PPM1L or PRKD1
   Evidence: PMID 10856719

2447. MAR00768
   glucosylceramide pool [cytosol] => glucosylceramide pool [endoplasmic reticulum]
   Genes: CERT1
   Evidence: PMID 10856719 Closed in the default model.

2448. MAR00771
   SM pool [cytosol] => SM pool [endoplasmic reticulum] Closed in the default model.

2449. MAR00966
   5(S)-HETE [cytosol] => 5(S)-HETE [endoplasmic reticulum] Closed in the default model.

2450. MAR01143
   5-oxo-6-trans-LTB4 [cytosol] <=> 5-oxo-6-trans-LTB4 [endoplasmic reticulum]

2451. MAR01189
   5-oxo-(6E)-12-epi-LTB4 [cytosol] <=> 5-oxo-(6E)-12-epi-LTB4 [endoplasmic reticulum]

2452. MAR01240
   10,11-dihydro-20-trihydroxy-LTB4 [endoplasmic reticulum] => 10,11-dihydro-20-trihydroxy-LTB4 [cytosol] Closed in the default model.

2453. MAR01252
   20-CoA-20-oxo-LTB4 [cytosol] => 20-CoA-20-oxo-LTB4 [endoplasmic reticulum] Closed in the default model.

2454. MAR01269
   10,11-dihydro-LTB4-CoA [cytosol] => 10,11-dihydro-LTB4-CoA [endoplasmic reticulum] Closed in the default model.

2455. MAR01392, EC 1.14.99.1
   2 H+ [cytosol] + prostaglandin G1 [cytosol] => H2O [endoplasmic reticulum] + prostaglandin H1 [cytosol]
   Genes: PTGS2 or PTGS1 Closed in the default model.

2456. MAR01937
   pregnenolone [cytosol] => pregnenolone [endoplasmic reticulum] Closed in the default model.

2457. MAR01998
   cortisol [cytosol] <=> cortisol [endoplasmic reticulum]

2458. MAR02039
   estrone [cytosol] <=> estrone [endoplasmic reticulum]

2459. MAR02066
   estrone-2,3-quinone [cytosol] <=> estrone-2,3-quinone [endoplasmic reticulum]

2460. MAR02081
   estrone-3,4-quinone [cytosol] <=> estrone-3,4-quinone [endoplasmic reticulum]

2461. MAR02092
   17beta-estradiol-3,4-quinone [cytosol] <=> 17beta-estradiol-3,4-quinone [endoplasmic reticulum]

2462. MAR02103
   17beta-estradiol-2,3-quinone [cytosol] <=> 17beta-estradiol-2,3-quinone [endoplasmic reticulum]

2463. MAR02554
   leukotriene B5 [cytosol] <=> leukotriene B5 [endoplasmic reticulum]

2464. MAR03953
   6-phospho-D-gluconate [cytosol] => 6-phospho-D-gluconate [endoplasmic reticulum] Closed in the default model.

2465. MAR04846
   AMP [cytosol] + ATP [endoplasmic reticulum] <=> AMP [endoplasmic reticulum] + ATP [cytosol]
   Evidence: PMID 14598172, 18406340, 9759482

2466. MAR04856
   glucose-6-phosphate [cytosol] => glucose-6-phosphate [endoplasmic reticulum]
   Genes: GPI or SLC37A4
   Evidence: PMID 11879177, 12062448 Closed in the default model.

2467. MAR04876
   ribose-5-phosphate [cytosol] <=> ribose-5-phosphate [endoplasmic reticulum]

2468. MAR04877
   ribulose-5-phosphate [cytosol] <=> ribulose-5-phosphate [endoplasmic reticulum]
   Evidence: PMID 16756494

2469. MAR04878
   UDP-glucose [cytosol] => UDP-glucose [endoplasmic reticulum]
   Evidence: PMID 7050120 Closed in the default model.

2470. MAR04883
   H2O [cytosol] <=> H2O [endoplasmic reticulum]
   Evidence: PMID 3888072, 4684694

2471. MAR04894
   O2 [cytosol] <=> O2 [endoplasmic reticulum]

2472. MAR04906
   ADP [endoplasmic reticulum] + ATP [cytosol] => ADP [cytosol] + ATP [endoplasmic reticulum]
   Genes: NME1-NME2 or NME3 or NME4 or NME5 or NME7 or AK9 or NME6 or NME1 or NME2
   Evidence: PMID 1459, 18406340, 8132483, 14598172

2473. MAR04913
   CoA [cytosol] <=> CoA [endoplasmic reticulum]
   Evidence: PMID 14598172

2474. MAR04917
   CO2 [cytosol] <=> CO2 [endoplasmic reticulum]
   Evidence: PMID 3888072, 911815

2475. MAR04941
   CMP [cytosol] <=> CMP [endoplasmic reticulum]
   Evidence: PMID 7325681

2476. MAR05012
   N-acetyl-D-mannosamine [endoplasmic reticulum] => N-acetyl-D-mannosamine [extracellular]

2477. MAR05205
   apoA1 [cytosol] => apoA1 [endoplasmic reticulum]
   Evidence: PMID 12006608 Closed in the default model.

2478. MAR05245
   VLDL [endoplasmic reticulum] => VLDL [extracellular] Closed in the default model.

2479. MAR00006, EC 3.1.1.34, 3.1.1.23
   VLDL => 10385 TAG-VLDL pool + VLDL remnant  (extracellular)
   Genes: MGLL or ABHD12 or SDC1 or HSPG2 or ABHD6 or LPL or GPIHBP1 Closed in the default model.

2480. MAR00007, EC 3.1.1.34
   H2O + TAG-VLDL pool => 1,2-diacylglycerol-VLDL pool + fatty acid-VLDL pool  (extracellular)
   Genes: LPL Closed in the default model.

2481. MAR00008, EC 3.1.1.34
   1,2-diacylglycerol-VLDL pool + H2O => 1-acylglycerol-VLDL pool + fatty acid-VLDL pool  (extracellular)
   Genes: LPL Closed in the default model.

2482. MAR00009
   1-acylglycerol-VLDL pool [extracellular] => 1-acylglycerol-VLDL pool [cytosol] Closed in the default model.

2483. Triacylglycerol Transport, EC 3.1.6.2
   TAG-VLDL pool [extracellular] => TAG-VLDL pool [cytosol] Closed in the default model.

2484. Export of Triglyceride
   TAG-VLDL pool [cytosol] => TAG-VLDL pool [extracellular] Closed in the default model.

2485. TAG-VLDL pool transport (Cytosol to Endoplasmic reticulum)
   TAG-VLDL pool [cytosol] => TAG-VLDL pool [endoplasmic reticulum] Closed in the default model.

2486. MAR05241
   VLDL remnant [extracellular] => VLDL remnant [lysosome]
   Genes: LDLR

2487. MAR05342
   H+ [cytosol] + Pi [cytosol] <=> H+ [endoplasmic reticulum] + Pi [endoplasmic reticulum]
   Genes: SLC17A7 or SLC17A3
   Evidence: PMID 8691743

2488. MAR05347
   PPi [cytosol] <=> PPi [endoplasmic reticulum]
   Evidence: PMID 3031070, 6253473

2489. MAR05354
   CDP-choline [cytosol] => CDP-choline [endoplasmic reticulum] Closed in the default model.

2490. MAR06386
   glucose-6-phosphate [cytosol] + Pi [endoplasmic reticulum] => glucose-6-phosphate [endoplasmic reticulum] + Pi [cytosol]
   Genes: SLC37A4
   Evidence: PMID 12811562

2491. MAR06387
   Na+ [cytosol] + Pi [cytosol] => Na+ [endoplasmic reticulum] + Pi [endoplasmic reticulum]
   Evidence: PMID 17466261 Closed in the default model.

2492. MAR06388
   Pi [endoplasmic reticulum] + PPi [cytosol] => Pi [cytosol] + PPi [endoplasmic reticulum]
   Evidence: PMID 8691743 Closed in the default model.

2493. MAR06425
   alpha-tocotrienol [cytosol] => alpha-tocotrienol [endoplasmic reticulum] Closed in the default model.

2494. MAR06430
   13-carboxy-alpha-tocotrienol [endoplasmic reticulum] => 13-carboxy-alpha-tocotrienol [cytosol] Closed in the default model.

2495. MAR06431
   13-carboxy-alpha-tocotrienol [cytosol] => 13-carboxy-alpha-tocotrienol [mitochondria]

2496. MAR06445
   13-carboxy-gamma-tocotrienol [endoplasmic reticulum] => 13-carboxy-gamma-tocotrienol [cytosol] Closed in the default model.

2497. MAR06446
   13-carboxy-gamma-tocotrienol [cytosol] => 13-carboxy-gamma-tocotrienol [mitochondria]

2498. MAR06463
   gamma-tocopherol [cytosol] => gamma-tocopherol [endoplasmic reticulum] Closed in the default model.

2499. MAR06468
   13-carboxy-gamma-tocopherol [cytosol] => 13-carboxy-gamma-tocopherol [endoplasmic reticulum] Closed in the default model.

2500. MAR06475
   alpha-tocopherol [cytosol] => alpha-tocopherol [endoplasmic reticulum] Closed in the default model.

2501. MAR06480
   13-carboxy-alpha-tocopherol [endoplasmic reticulum] => 13-carboxy-alpha-tocopherol [cytosol] Closed in the default model.

2502. MAR06481
   13-carboxy-alpha-tocopherol [cytosol] => 13-carboxy-alpha-tocopherol [mitochondria]

2503. MAR07257
   dolichyl-phosphate [endoplasmic reticulum] => dolichyl-phosphate [cytosol]

2504. MAR07262
   dolichol [cytosol] => dolichol [endoplasmic reticulum] Closed in the default model.

2505. MAR07272
   dolichyl-phosphate-D-mannose [cytosol] => dolichyl-phosphate-D-mannose [endoplasmic reticulum]

2506. MAR07273
   G00006 [cytosol] => G00006 [endoplasmic reticulum]

2507. MAR07766
   SAM [cytosol] => SAM [endoplasmic reticulum] Closed in the default model.

2508. MAR07768
   SAH [cytosol] => SAH [endoplasmic reticulum] Closed in the default model.

2509. MAR07772
   NAD+ [endoplasmic reticulum] => NAD+ [cytosol] Closed in the default model.

2510. MAR07776
   NADH [cytosol] => NADH [endoplasmic reticulum] Closed in the default model.

2511. MAR07778
   NADP+ [endoplasmic reticulum] => NADP+ [cytosol] Closed in the default model.

2512. MAR07780
   NADPH [cytosol] => NADPH [endoplasmic reticulum] Closed in the default model.

2513. MAR07789
   FADH2 [cytosol] => FADH2 [endoplasmic reticulum]

2514. MAR07791
   FAD [endoplasmic reticulum] => FAD [cytosol]

2515. MAR07929
   11-deoxycortisol [cytosol] => 11-deoxycortisol [endoplasmic reticulum] Closed in the default model.

2516. MAR07933
   11-deoxycorticosterone [cytosol] => 11-deoxycorticosterone [endoplasmic reticulum] Closed in the default model.

2517. MAR07947
   pregnenolone sulfate [cytosol] => pregnenolone sulfate [endoplasmic reticulum] Closed in the default model.

2518. MAR07953
   dehydroepiandrosterone [cytosol] => dehydroepiandrosterone [endoplasmic reticulum] Closed in the default model.

2519. MAR07956
   testosterone [cytosol] => testosterone [endoplasmic reticulum] Closed in the default model.

2520. MAR07960
   6beta-hydroxytestosterone [cytosol] => 6beta-hydroxytestosterone [endoplasmic reticulum] Closed in the default model.

2521. MAR07963
   estrone-glucuronide [cytosol] => estrone-glucuronide [endoplasmic reticulum] Closed in the default model.

2522. MAR07966
   androsterone-glucuronide [cytosol] <=> androsterone-glucuronide [endoplasmic reticulum]

2523. MAR07969
   estradiol-17beta [cytosol] <=> estradiol-17beta [endoplasmic reticulum]

2524. MAR07981
   etiocholan-3alpha-ol-17-one 3-glucuronide [cytosol] <=> etiocholan-3alpha-ol-17-one 3-glucuronide [endoplasmic reticulum]

2525. MAR07983
   estriol [cytosol] <=> estriol [endoplasmic reticulum]

2526. MAR07985
   16-glucuronide-estriol [cytosol] => 16-glucuronide-estriol [endoplasmic reticulum] Closed in the default model.

2527. MAR07988
   5-alpha-dihydrotestosterone [cytosol] => 5-alpha-dihydrotestosterone [endoplasmic reticulum] Closed in the default model.

2528. MAR07989
   5alpha-dihydrotestosterone-glucuronide [cytosol] => 5alpha-dihydrotestosterone-glucuronide [endoplasmic reticulum] Closed in the default model.

2529. MAR08030
   N6,N6,N6-trimethyl-L-lysine [endoplasmic reticulum] => N6,N6,N6-trimethyl-L-lysine [cytosol]

2530. Transport of N6, N6, N6-Trimethyl-L-Lysine, Diffusion
   N6,N6,N6-trimethyl-L-lysine [cytosol] <=> N6,N6,N6-trimethyl-L-lysine [extracellular]

2531. MAR08058
   ebastine [cytosol] => ebastine [endoplasmic reticulum] Closed in the default model.

2532. MAR08060
   hydroxylated-ebastine [cytosol] => hydroxylated-ebastine [endoplasmic reticulum] Closed in the default model.

2533. MAR08234
   sphingosine-1-phosphate [cytosol] <=> sphingosine-1-phosphate [endoplasmic reticulum]

2534. MAR08236
   sphingosine [cytosol] => sphingosine [endoplasmic reticulum] Closed in the default model.

2535. MAR08239
   sphinganine-1-phosphate [cytosol] => sphinganine-1-phosphate [endoplasmic reticulum] Closed in the default model.

2536. MAR08347
   L-gulono-1,4-lactone [cytosol] => L-gulono-1,4-lactone [endoplasmic reticulum] Closed in the default model.

2537. MAR08350
   D-glucurono-6,3-lactone [cytosol] => D-glucurono-6,3-lactone [endoplasmic reticulum] Closed in the default model.

2538. MAR08351
   L-gulonate [endoplasmic reticulum] => L-gulonate [cytosol]

2539. MAR08358
   acetaldehyde [cytosol] <=> acetaldehyde [endoplasmic reticulum]

2540. MAR08382
   glucosaminyl-acylphosphatidylinositol [cytosol] => glucosaminyl-acylphosphatidylinositol [endoplasmic reticulum]

2541. MAR08594
   androsterone [cytosol] <=> androsterone [endoplasmic reticulum]

2542. MAR08715
   retinoyl-glucuronide [endoplasmic reticulum] => retinoyl-glucuronide [cytosol]

2543. MAR08714
   retinoyl-glucuronide [cytosol] => retinoyl-glucuronide [extracellular]

2544. MAR08716
   13-cis-retinoate [cytosol] => 13-cis-retinoate [endoplasmic reticulum]

2545. MAR08719
   13-cis-retinoyl-glucuronide [endoplasmic reticulum] => 13-cis-retinoyl-glucuronide [cytosol] Closed in the default model.

2546. MAR08718
   13-cis-retinoyl-glucuronide [cytosol] => 13-cis-retinoyl-glucuronide [extracellular]

2547. MAR08851
   testosterone glucuronide [cytosol] => testosterone glucuronide [endoplasmic reticulum] Closed in the default model.

2548. MAR08855
   thromboxane A2 [cytosol] => thromboxane A2 [endoplasmic reticulum] Closed in the default model.

2549. MAR08906
   4-hydroxy-17beta-estradiol [cytosol] => 4-hydroxy-17beta-estradiol [endoplasmic reticulum] Closed in the default model.

2550. MAR08919
   mannose [endoplasmic reticulum] => mannose [cytosol]

2551. MAR09625
   1,2-diacylglycerol-LD-PE pool [endoplasmic reticulum] => 1,2-diacylglycerol-LD-PE pool [cytosol]

2552. MAR09626
   sulfate [endoplasmic reticulum] => sulfate [cytosol] Closed in the default model.

2553. MAR09627
   LacCer pool [endoplasmic reticulum] <=> LacCer pool [cytosol]

2554. MAR09640
   LacCer pool [cytosol] <=> LacCer pool [extracellular]

2555. MAR08202
   LacCer pool [cytosol] <=> LacCer pool [lysosome]

2556. MAR08145
   LacCer pool [cytosol] <=> LacCer pool [Golgi apparatus]

2557. MAR09628
   GSSG [endoplasmic reticulum] <=> GSSG [cytosol]

2558. Oxidized Glutathione Irreversible Active Transport (Rbc)
   ATP [cytosol] + GSSG [cytosol] + H2O [cytosol] => ADP [cytosol] + GSSG [extracellular] + H+ [cytosol] + Pi [cytosol]
   Evidence: PMID 21749716 Closed in the default model.

2559. MAR09629
   gpi_sig [endoplasmic reticulum] <=> gpi_sig [cytosol]

2560. MAR09635
   gpi_sig [cytosol] <=> gpi_sig [extracellular]

2561. MAR09630
   m3gacpail_prot heparan sulfate [endoplasmic reticulum] <=> m3gacpail_prot heparan sulfate [cytosol]

2562. MAR09658
   m3gacpail_prot heparan sulfate [cytosol] <=> m3gacpail_prot heparan sulfate [extracellular]

2563. MAR09631
   mem2emgacpail_prot heparan sulfate [endoplasmic reticulum] <=> mem2emgacpail_prot heparan sulfate [cytosol]

2564. MAR09663
   mem2emgacpail_prot heparan sulfate [cytosol] <=> mem2emgacpail_prot heparan sulfate [extracellular]

2565. MAR09632
   dem2emgacpail_prot heparan sulfate [endoplasmic reticulum] <=> dem2emgacpail_prot heparan sulfate [cytosol]

2566. MAR09654
   dem2emgacpail_prot heparan sulfate [cytosol] <=> dem2emgacpail_prot heparan sulfate [extracellular]

2567. MAR09633
   dgpi_prot heparan sulfate [endoplasmic reticulum] <=> dgpi_prot heparan sulfate [cytosol]

2568. MAR09653
   dgpi_prot heparan sulfate [cytosol] <=> dgpi_prot heparan sulfate [extracellular]

2569. MAR09634
   ethanolamine-phosphate [endoplasmic reticulum] <=> ethanolamine-phosphate [cytosol]

2570. Transport of Ethanolamine Phosphate
   ethanolamine-phosphate [extracellular] <=> ethanolamine-phosphate [cytosol]

2571. MAR09716
   deoxycholoyl-CoA [endoplasmic reticulum] => deoxycholoyl-CoA [cytosol] Closed in the default model.

2572. MAR09724
   phosphatidate-LD-PC pool [endoplasmic reticulum] => phosphatidate-LD-PC pool [cytosol] Closed in the default model.

2573. MAR09732
   glycophosphatidylinositol-(GPI)-anchored-protein-precursor [endoplasmic reticulum] <=> glycophosphatidylinositol-(GPI)-anchored-protein-precursor [cytosol]

2574. MAR09731
   glycophosphatidylinositol-(GPI)-anchored-protein-precursor [cytosol] <=> glycophosphatidylinositol-(GPI)-anchored-protein-precursor [extracellular]

2575. 10-Formyltetrahydrofolate Mitochondrial Transport via Diffusion
   10-formyl-THF [cytosol] <=> 10-formyl-THF [mitochondria]
   Evidence: PMID 11375437

2576. 5-Hydroxy-L-Tryptophan Secretion via Secretory Vesicle (ATP Driven), EC 1.13.11.52
   5-hydroxy-L-tryptophan [cytosol] + ATP [cytosol] + H2O [cytosol] => 5-hydroxy-L-tryptophan [extracellular] + ADP [cytosol] + H+ [cytosol] + Pi [cytosol]
   Genes: SLC18A1 or SLC18A2
   Evidence: PMID 12827358, 15383652 Closed in the default model.

2577. Cholesterol Precursor Intracellular Transport
   provitamin D3 [endoplasmic reticulum] => provitamin D3 [cytosol] Closed in the default model.

2578. Transport of Cholesta-5, 7-Dien-3Beta-Ol, Active Transport, EC 3.1.1.4
   ATP [cytosol] + H2O [cytosol] + provitamin D3 [cytosol] => ADP [cytosol] + H+ [cytosol] + Pi [cytosol] + provitamin D3 [extracellular]

2579. Transport of Cholesta-5, 7-Dien-3Beta-Ol, Diffusion, EC 3.1.1.4
   provitamin D3 [cytosol] => provitamin D3 [extracellular] Closed in the default model.

2580. Acetyl Coenzyme A Transport
   acetyl-CoA [cytosol] <=> acetyl-CoA [endoplasmic reticulum]
   Genes: SLC33A1

2581. Fatty Acid Intracellular Transport
   (7Z,10Z,13Z,16Z)-docosatetraenoyl-CoA [cytosol] <=> (7Z,10Z,13Z,16Z)-docosatetraenoyl-CoA [peroxisome]

2582. Adrenaline Secretion via Secretory Vesicle (ATP Driven)
   adrenaline [cytosol] + ATP [cytosol] + H2O [cytosol] => ADP [cytosol] + adrenaline [extracellular] + H+ [cytosol] + Pi [cytosol]
   Genes: SLC18A1 or SLC18A2
   Evidence: PMID 12827358, 15383652 Closed in the default model.

2583. V-Type ATPase, H+ Transporting, Lysosomal, EC 3.6.3.14
   ATP [cytosol] + H2O [cytosol] => ADP [cytosol] + H+ [lysosome] + Pi [cytosol]
   Genes: ((ATP6V0A4 and ATP6V0E1 and ATP6V0B and ATP6V0D2 and ATP6V0C) or (ATP6V0E1 and ATP6V0B and ATP6V0D2 and ATP6V0A2 and ATP6V0C) or (ATP6V0A4 and ATP6V0E1 and ATP6V0B and ATP6V0D1 and ATP6V0C) or (ATP6V0A1 and ATP6V0E1 and ATP6V0B and ATP6V0D2 and ATP6V0C) or (ATP6V0A1 and ATP6V0E1 and ATP6V0B and ATP6V0D1 and ATP6V0C) or (TCIRG1 and ATP6V0E1 and ATP6V0B and ATP6V0D1 and ATP6V0C) or (ATP6V0E1 and ATP6V0B and ATP6V0D1 and ATP6V0A2 and ATP6V0C) or (TCIRG1 and ATP6V0E1 and ATP6V0B and ATP6V0D2 and ATP6V0C)) and ((ATP6V1H and ATP6V1D and ATP6V1A and ATP6V1F and ATP6V1G1 and ATP6V1B2 and ATP6V1C1 and ATP6V1E2) or (ATP6V1H and ATP6V1D and ATP6V1A and ATP6V1B1 and ATP6V1F and ATP6V1G1 and ATP6V1C1 and ATP6V1E2) or (ATP6V1H and ATP6V1D and ATP6V1A and ATP6V1F and ATP6V1G1 and ATP6V1C2 and ATP6V1B2 and ATP6V1E2) or (ATP6V1H and ATP6V1D and ATP6V1A and ATP6V1F and ATP6V1E1 and ATP6V1G1 and ATP6V1B2 and ATP6V1C1) or (ATP6V1H and ATP6V1D and ATP6V1A and ATP6V1B1 and ATP6V1F and ATP6V1E1 and ATP6V1G1 and ATP6V1C1) or (ATP6V1H and ATP6V1D and ATP6V1A and ATP6V1F and ATP6V1B2 and ATP6V1C1 and ATP6V1G2 and ATP6V1E2) or (ATP6V1H and ATP6V1D and ATP6V1A and ATP6V1F and ATP6V1C2 and ATP6V1B2 and ATP6V1G2 and ATP6V1E2) or (ATP6V1H and ATP6V1D and ATP6V1A and ATP6V1F and ATP6V1E1 and ATP6V1B2 and ATP6V1C1 and ATP6V1G2) or (ATP6V1H and ATP6V1D and ATP6V1A and ATP6V1B1 and ATP6V1F and ATP6V1E1 and ATP6V1G3 and ATP6V1C1) or (ATP6V1H and ATP6V1D and ATP6V1A and ATP6V1F and ATP6V1C2 and ATP6V1B2 and ATP6V1G3 and ATP6V1E2) or (ATP6V1H and ATP6V1D and ATP6V1A and ATP6V1B1 and ATP6V1F and ATP6V1E1 and ATP6V1C2 and ATP6V1G2) or (ATP6V1H and ATP6V1D and ATP6V1A and ATP6V1B1 and ATP6V1F and ATP6V1C2 and ATP6V1G2 and ATP6V1E2) or (ATP6V1H and ATP6V1D and ATP6V1A and ATP6V1B1 and ATP6V1F and ATP6V1E1 and ATP6V1C1 and ATP6V1G2) or (ATP6V1H and ATP6V1D and ATP6V1A and ATP6V1F and ATP6V1B2 and ATP6V1G3 and ATP6V1C1 and ATP6V1E2) or (ATP6V1H and ATP6V1D and ATP6V1A and ATP6V1F and ATP6V1E1 and ATP6V1B2 and ATP6V1G3 and ATP6V1C1) or (ATP6V1H and ATP6V1D and ATP6V1A and ATP6V1B1 and ATP6V1F and ATP6V1C1 and ATP6V1G2 and ATP6V1E2) or (ATP6V1H and ATP6V1D and ATP6V1A and ATP6V1B1 and ATP6V1F and ATP6V1G3 and ATP6V1C1 and ATP6V1E2) or (ATP6V1H and ATP6V1D and ATP6V1A and ATP6V1F and ATP6V1E1 and ATP6V1C2 and ATP6V1B2 and ATP6V1G3) or (ATP6V1H and ATP6V1D and ATP6V1A and ATP6V1F and ATP6V1E1 and ATP6V1C2 and ATP6V1B2 and ATP6V1G2) or (ATP6V1H and ATP6V1D and ATP6V1A and ATP6V1B1 and ATP6V1F and ATP6V1E1 and ATP6V1C2 and ATP6V1G3) or (ATP6V1H and ATP6V1D and ATP6V1A and ATP6V1B1 and ATP6V1F and ATP6V1C2 and ATP6V1G3 and ATP6V1E2) or (ATP6V1H and ATP6V1D and ATP6V1A and ATP6V1B1 and ATP6V1F and ATP6V1G1 and ATP6V1C2 and ATP6V1E2) or (ATP6V1H and ATP6V1D and ATP6V1A and ATP6V1B1 and ATP6V1F and ATP6V1E1 and ATP6V1G1 and ATP6V1C2) or (ATP6V1H and ATP6V1D and ATP6V1A and ATP6V1F and ATP6V1E1 and ATP6V1G1 and ATP6V1C2 and ATP6V1B2))
   Evidence: PMID 10224039, 12628346

2584. Benzoate Transport (Diffusion), EC 3.5.1.6
   benzoate [extracellular] <=> benzoate [cytosol]

2585. Benzene Transporter, Endoplasmic Reticulum
   benzoate [cytosol] => benzoate [endoplasmic reticulum] Closed in the default model.

2586. Intracellular Transport of Benzoate
   benzoate [cytosol] <=> benzoate [mitochondria]

2587. Intracellular Transport, EC 1.1.1.197
   CDP-diacylglycerol-LD-PI pool [cytosol] => CDP-diacylglycerol-LD-PI pool [mitochondria] Closed in the default model.

2588. Fatty Acid Intracellular Transport
   (7Z,10Z,13Z,16Z,19Z)-docosapentaenoyl-CoA [cytosol] <=> (7Z,10Z,13Z,16Z,19Z)-docosapentaenoyl-CoA [peroxisome]

2589. Crmp Hs Transport, EC 2.7.7.15
   ceramide-1P pool [cytosol] => ceramide-1P pool [extracellular]
   Evidence: PMID 15585321 Closed in the default model.

2590. Carnitine Transport Peroxisome to Mitochondria
   4,8-dimethylnonanoylcarnitine [peroxisome] => 4,8-dimethylnonanoylcarnitine [mitochondria]
   Evidence: PMID 12814641, 15464416 Closed in the default model.

2591. Bile Acid Intracellular Transport, EC 1.14.19.1
   glycochenodeoxycholate [peroxisome] <=> glycochenodeoxycholate [cytosol]

2592. MAR01859
   glycochenodeoxycholate [cytosol] + lepidimoide [cytosol] => glycochenodeoxycholate [extracellular] + lepidimoide [extracellular] Closed in the default model.

2593. Bile Acid Intracellular Transport, EC 1.14.19.1
   glycochenodeoxycholate [extracellular] <=> glycochenodeoxycholate [cytosol]

2594. Dihydrofolate Reversible Mitochondrial Transport, EC 2.8.2.2
   dihydrofolate [cytosol] => dihydrofolate [mitochondria]
   Evidence: PMID 11375437 Closed in the default model.

2595. Lipid, Flip-Flop Intracellular Transport, EC 6.3.2.17
   farnesyl-PP [peroxisome] => farnesyl-PP [cytosol]
   Evidence: PMID 12840657 Closed in the default model.

2596. Transport of Farnesyl Diphosphate into the Endoplasmic Reticulum
   farnesyl-PP [cytosol] <=> farnesyl-PP [endoplasmic reticulum]

2597. Lipid, Flip-Flop Intracellular Transport, EC 6.3.2.17
   farnesyl-PP [peroxisome] <=> farnesyl-PP [endoplasmic reticulum]
   Evidence: PMID 12121718, 12840657, 14713247

2598. Blood Group Intracellular Transport
   Ley Glycolipid [extracellular] => Ley Glycolipid [cytosol] Closed in the default model.

2599. Blood Group Intracellular Transport
   Ley Glycolipid [Golgi apparatus] => Ley Glycolipid [cytosol] Closed in the default model.

2600. Blood Group Intracellular Transport
   Leb Glycolipid [extracellular] => Leb Glycolipid [cytosol] Closed in the default model.

2601. Blood Group Intracellular Transport, EC 3.2.1.51
   Leb Glycolipid [Golgi apparatus] => Leb Glycolipid [cytosol] Closed in the default model.

2602. Transport of Galactosyl Glucosyl Ceramide, EC 3.2.1.23
   Galactosyl Glucosyl Ceramide [cytosol] <=> Galactosyl Glucosyl Ceramide [Golgi apparatus]

2603. Transport of Galactosyl Glucosyl Ceramide, EC 3.2.1.23
   Galactosyl Glucosyl Ceramide [cytosol] <=> Galactosyl Glucosyl Ceramide [lysosome]

2604. Bile Acid Intracellular Transport
   glycocholate [peroxisome] => glycocholate [cytosol] Closed in the default model.

2605. MAR01852
   glycocholate [cytosol] + lepidimoide [cytosol] => glycocholate [extracellular] + lepidimoide [extracellular]
   Genes: SLC10A1
   Evidence: PMID 15975683 Closed in the default model.

2606. MAR08879
   glycocholate [extracellular] + HCO3- [cytosol] => glycocholate [cytosol] + HCO3- [extracellular]
   Genes: SLCO1A2 or SLCO1B3 or SLCO1B1 Closed in the default model.

2607. Bile Acid Intracellular Transport, EC 2.4.1.88
   glycocholate [extracellular] => glycocholate [cytosol] Closed in the default model.

2608. Transport of Guanosine-5'-Diphosphate, EC 2.1.2.10
   GDP [cytosol] <=> GDP [Golgi apparatus]

2609. Secretion of L-Glycerate, EC 1.2.3.5
   (S)-Glycerate [cytosol] => (S)-Glycerate [extracellular]
   Evidence: PMID 9604805

2610. Transport of Trans-Hexadec-2-Enoyl Coenzyme A
   (2E)-hexadecenoyl-CoA [cytosol] <=> (2E)-hexadecenoyl-CoA [peroxisome]

2611. H+/K+ Gastric/Non-Gastric P-ATPase And ABC ATPase, EC 3.6.3.10
   ATP [cytosol] + H2O [cytosol] + K+ [extracellular] => ADP [cytosol] + H+ [extracellular] + K+ [cytosol] + Pi [cytosol]
   Genes: ATP4A and ATP4B
   Evidence: PMID 2160952, 7900835 Closed in the default model.

2612. Hydroxymethylglutaryl Coenzyme A Reversible Peroxisomal Transport
   HMG-CoA [cytosol] <=> HMG-CoA [peroxisome]
   Evidence: PMID 14713247

2613. H Transporter, Endoplasmic Reticulum
   H+ [cytosol] => H+ [endoplasmic reticulum] Closed in the default model.

2614. H Transporter, Peroxisome
   H+ [cytosol] => H+ [peroxisome] Closed in the default model.

2615. Lactose Transport from Golgi to Extracellular (Via Vesicle), EC 1.14.13.9
   lactose [Golgi apparatus] => lactose [extracellular] Closed in the default model.

2616. Transport of Lipoate  via Sodium Symport
   ATP [cytosol] + H2O [cytosol] + lipoic acid [extracellular] + Na+ [extracellular] => ADP [cytosol] + H+ [cytosol] + lipoic acid [cytosol] + Na+ [cytosol] + Pi [cytosol]
   Genes: SLC5A6
   Evidence: PMID 10329687, 10334869, 12646417, 15561972, 9516450

2617. Lysophosphatidylcholine Transport
   2-lysolecithin pool [extracellular] <=> 2-lysolecithin pool [cytosol]
   Evidence: PMID 9430701

2618. Monoacylglycerol 2 Transport, EC 1.2.1.5
   1-acylglycerol-3P pool [extracellular] <=> 1-acylglycerol-3P pool [cytosol]
   Evidence: PMID 10344773

2619. Sodium Transport (Uniport)
   Na+ [extracellular] => Na+ [cytosol]
   Genes: SLC5A1 or SLC5A5 or SLC5A3
   Evidence: PMID 10893432, 11024018, 11034615, 12679487, 12748858, 1372904, 15546855, 2490366, 7537337, 7789985, 8063771, 8559252, 8806637, 9341168 Closed in the default model.

2620. Sodium/Ammonium Proton Antiporter
   Na+ [cytosol] + NH4+ [extracellular] => Na+ [extracellular] + NH4+ [cytosol]
   Genes: SLC9A3 or SLC9A1 or SLC9A2
   Evidence: PMID 10444453, 12845533, 2536298, 2581505, 7631746, 8199403, 8595899 Closed in the default model.

2621. Transport of Ammonium ion via Proton Antiport, EC 2.7.4.6
   H+ [extracellular] + NH4+ [cytosol] => H+ [cytosol] + NH4+ [extracellular]
   Genes: RHAG or RHBG
   Evidence: PMID 10444453, 11024028, 12920597, 1417776, 14966114, 15284342, 8595899 Closed in the default model.

2622. Fatty Acid Intracellular Transport
   octanoyl-CoA [cytosol] <=> octanoyl-CoA [peroxisome]

2623. Oxalate Transport Out of Peroxisome, EC 4.1.1.23
   oxalate [peroxisome] => oxalate [cytosol]
   Evidence: PMID 15240345 Closed in the default model.

2624. Phosphatidate Transport, Nuclear
   phosphatidate-LD-TAG pool [cytosol] => phosphatidate-LD-TAG pool [nucleus] Closed in the default model.

2625. Phosphatidylcholine Flippase, EC 3.6.3.1
   ATP [cytosol] + H2O [cytosol] + PC-LD pool [mitochondria] => ADP [cytosol] + H+ [cytosol] + PC-LD pool [cytosol] + Pi [cytosol]
   Genes: ATP10A
   Evidence: PMID 10856717, 11353404

2626. MAR00476
   ATP [cytosol] + H2O [cytosol] + PC-LD pool [cytosol] => ADP [cytosol] + H+ [cytosol] + PC-LD pool [extracellular] + Pi [cytosol]
   Genes: ABCB4 or ABCA1
   Evidence: PMID 16858612

Subsystem: Transport reactions